Starch and sucrose metabolism in Lactobacillus antri DSM 16041
Subsystem of AGORA 1.03 Lactobacillus antri DSM 16041, a genome-scale metabolic model of Lactobacillus antri DSM 16041. It holds 15 reactions and 5 genes.

- cellobiose + H2O -> 2 D-glucose in the cytosol. 1,4-beta-D-Glucan glucohydrolase (EC 3.2.1.21, 3.2.1.74), encoded by 525309.3.peg.392.
- H2O + alpha-Methyl-D-glucoside <-> D-glucose + methanol in the cytosol. beta-glucosidase (methyl-alpha-D-glucoside), encoded by 525309.3.peg.392.
- H2O + beta-Methylglucoside <-> D-glucose + methanol in the cytosol. beta-glucosidase, encoded by 525309.3.peg.392.
- Maltose + phosphate <-> beta D-Glucose 1-phosphate + D-glucose in the cytosol. Maltose phosphorylase, encoded by 525309.3.peg.1173.
- phosphate + Trehalose <-> beta D-Glucose 1-phosphate + D-glucose in the cytosol. alpha,alpha-Trehalose:orthophosphate beta-D-glucosyltransferase, encoded by 525309.3.peg.1173.
- cellobiose + H2O <-> 2 beta D-glucose in the cytosol. 1,4-beta-D-Glucan glucohydrolase, reversible, encoded by 525309.3.peg.392.
- Dextrin + 5 H2O -> 6 D-glucose in the cytosol. Maltodextrin glucosidase (dextrin), encoded by 525309.3.peg.52.
- H2O + Sucrose 6-phosphate -> D-Fructose + D-Glucose 6-phosphate in the cytosol. beta-fructofuranosidase (EC 3.2.1.26), encoded by 525309.3.peg.758.
- H2O + Isomaltose, Brachiose -> 2 D-glucose in the cytosol. Isomaltose 6-alpha-D-glucanohydrolase, encoded by 525309.3.peg.52.
- H2O + maltoheptaose -> D-glucose + Maltohexaose in the cytosol. Maltodextrin glucosidase (maltoheptaose) (EC 3.2.1.20), encoded by 525309.3.peg.52.
- H2O + Maltohexaose -> D-glucose + maltopentaose in the cytosol. Maltodextrin glucosidase (maltohexaose) (EC 3.2.1.20), encoded by 525309.3.peg.52.
- H2O + maltopentaose -> D-glucose + Maltotetraose in the cytosol. Maltodextrin glucosidase (maltopentaose) (EC 3.2.1.20, 3.2.1.74), encoded by 525309.3.peg.52.
- H2O + Maltotetraose -> D-glucose + maltotriose in the cytosol. Maltodextrin glucosidase (maltotetraose), encoded by 525309.3.peg.52.
- H2O + maltotriose -> D-glucose + Maltose in the cytosol. Maltodextrin Glucosidase (Maltotriose) (EC 3.2.1.20), encoded by 525309.3.peg.52.
- H2O + Maltose -> 2 D-glucose in the cytosol. Alpha-Glucosidase (EC 3.2.1.20), encoded by 525309.3.peg.49 and 525309.3.peg.52.

Genes: 525309.3.peg.392, 525309.3.peg.52, 525309.3.peg.758, 525309.3.peg.49, 525309.3.peg.1173